Phenylalanine metabolism in Campylobacter jejuni subsp jejuni 1854
Subsystem of AGORA2 Campylobacter jejuni subsp jejuni 1854, a genome-scale metabolic model of Campylobacter jejuni subsp jejuni 1854, version 2.01. It holds 11 reactions and 14 genes.

- D-Erythrose 4-phosphate + H2O + Phosphoenolpyruvate → 2-Dehydro-3-deoxy-D-arabino-heptonate 7-phosphate + phosphate in the cytosol. 3-deoxy-D-arabino-heptulosonate 7-phosphate synthetase (EC 4.1.2.15), encoded by CJE77_RS01875 and unknown genes. MetaNetX MNXR1486.
- 2-Dehydro-3-deoxy-D-arabino-heptonate 7-phosphate → 3-Dehydroquinate + phosphate in the cytosol. 3-dehydroquinate synthase (EC 4.2.3.4), encoded by CJE77_RS05980 or WP_002927271.1. MetaNetX MNXR1594.
- 3-Dehydroquinate → 3-Dehydroshikimate + H2O in the cytosol. 3-dehydroquinate dehydratase, irreversible (EC 4.2.1.10), encoded by CJE77_RS04195 or WP_002852001.1. MetaNetX MNXR55233.
- 3-Dehydroshikimate + H+ + NADPH ⇌ NADP+ + Shikimate in the cytosol. shikimate dehydrogenase (EC 1.1.1.25), encoded by CJE77_RS02055 or WP_002858718.1. MetaNetX MNXR55917.
- ATP + Shikimate → ADP + H+ + Shikimate 5-phosphate in the cytosol. shikimate kinase (EC 2.7.1.71), encoded by 889233.3.4_1.peg. MetaNetX MNXR4842.
- Phosphoenolpyruvate + Shikimate 5-phosphate ⇌ 5-O-(1-Carboxyvinyl)-3-phosphoshikimate + phosphate in the cytosol. 3-phosphoshikimate 1-carboxyvinyltransferase (EC 2.5.1.19), encoded by 889233.3.216_6.peg. MetaNetX MNXR4464.
- 5-O-(1-Carboxyvinyl)-3-phosphoshikimate → chorismate + phosphate in the cytosol. chorismate synthase (EC 4.2.3.5), encoded by 889233.3.163_9.peg. MetaNetX MNXR1160.
- chorismate → Prephenate in the cytosol. chorismate mutase (EC 5.4.99.5), encoded by 889233.3.78_10_13.peg. MetaNetX MNXR1159.
- L-Arogenate + Oxaloacetate ⇌ L-aspartate + Prephenate in the cytosol. L-arogenate:2-oxoglutarate aminotransferase (EC 2.6.1.57), encoded by 889233.3.1188_21.peg or 889233.3.1538_21.peg or 889233.3.77_17_20.peg or 889233.3.77_17_20.peg. MetaNetX MNXR8691.
- H+ + Prephenate → CO2 + H2O + keto-phenylpyruvate in the cytosol. prephenate dehydratase (EC 4.2.1.51), encoded by 889233.3.78_10_13.peg. MetaNetX MNXR4404.
- 2-Oxoglutarate + L-phenylalanine ⇌ L-glutamate + keto-phenylpyruvate in the cytosol. Phenylalanine Transaminase (EC 2.6.1.1, 2.6.1.42, 2.6.1.5, 2.6.1.57, 2.6.1.58, 2.6.1.9), encoded by 889233.3.1188_21.peg or 889233.3.1538_21.peg or 889233.3.77_17_20.peg or 889233.3.77_17_20.peg. Rhea 25155; KEGG R00694; MetaNetX MNXR102631.